Drug metabolism in Pseudomonas aeruginosa 2192
Subsystem of AGORA2 Pseudomonas aeruginosa 2192, a genome-scale metabolic model of Pseudomonas aeruginosa 2192, version 2.01. It holds 10 reactions and 4 genes.
Reactions are grouped by the subsystem they have in other AGORA2 strains.

1. Dihydrouracil Dehydrogenase (NADP) (5,6-dihydro-fluorouracil) (56DFURADH)
   5,6-Dihydro-5-fluorouracil + NADP+ ⇌ 5-Fluorouracil + H+ + NADPH  (cytoplasm)
   Genes: 350703.9.4308_36.peg

2. 5-aminosalicylic acid acetylation (AC5ASAc)
   5-Aminosalicylic Acid (Mesalamine) + Acetyl-CoA → N-Acetyl-5-Aminosalicylic Acid + CoA  (cytoplasm)
   Genes: 350703.9.5173_48.peg

3. Glycerone Phosphate Phosphohydrolase (Fostamatinib), periplasmatic (ALKP_R788epp)
   O2 [periplasm] + R788 (Fostamatinib) [periplasm] → CO2 [periplasm] + H+ [cytoplasm] + phosphate [cytoplasm] + R406 [periplasm]

4. Chloramphenicol Microbiota nitroreduction (CAP_NR)
   Chloramphenicol + H+ + NADPH ⇌ H2O + NADP+ + Nitrosochloramphenicol  (cytoplasm)
   Genes: 350703.9.1393.peg

5. Clonazepam Microbiota nitroreduction (CZP_NR)
   Clonazepam + 3 H+ + 3 NADPH ⇌ 7-Aminoclonazepam + 2 H2O + 3 NADP+  (cytoplasm)
   Genes: 350703.9.1393.peg

6. Cytosine Deaminase (5-Fluorocytosine) (FCSND)
   5-Fluorocytosine + H2O + H+ → 5-Fluorouracil + Ammonium  (cytoplasm)
   Genes: 350703.9.4305.peg

7. H+/K+ Gastric/Non-Gastric P-ATPase And ABC ATPase, periplasmatic (HKtpp), EC 3.6.3.10, 3.6.3.12
   ATP [cytoplasm] + H2O [cytoplasm] + potassium [periplasm] → ADP [cytoplasm] + H+ [periplasm] + potassium [cytoplasm] + phosphate [cytoplasm]

8. 5-aminosalicylic acid acetylation (ISNZDAc)
   Acetyl-CoA + Isoniazid ⇌ N-Acetylisoniazid + CoA  (cytoplasm)
   Genes: 350703.9.5173_48.peg

9. Nitrazepam Microbiota nitroreduction (NZP_NR)
   3 H+ + 3 NADPH + Nitrazepam, Benzalin, Neozepam ⇌ 7-Amino Nitrozepam + 2 H2O + 3 NADP+  (cytoplasm)
   Genes: 350703.9.1393.peg

10. NAD(P) transhydrogenase, periplasmatic (THD2pp), EC 1.6.1.1
   2 H+ [periplasm] + NADH [cytoplasm] + NADP+ [cytoplasm] → 2 H+ [cytoplasm] + NAD+ [cytoplasm] + NADPH [cytoplasm]

Genes: 350703.9.4308_36.peg, 350703.9.5173_48.peg, 350703.9.1393.peg, 350703.9.4305.peg